Path2Models BMID000000140918: Penicillin and cephalosporin biosynthesis
Organism: Symbiobacterium thermophilum (strain T / IAM 14863)
2 reactions and 5 genes.
The model assigns no subsystems; reactions are grouped by the KEGG pathway of their KEGG reaction, so a group may be only a fragment of its pathway. Arrows are two-way because the pipeline did not curate directions.

reaction | equation | compartment | EC | gene rule | PMID
MNXR56509_i: Penicillin amidohydrolase | H2O + penicillin <=> 6-aminopenicillanic acid zwitterion + fatty acid anion | intracellular | 3.5.1.11 | STH69 or MetaCyc_GJMM_85_MONOMER or MetaCyc_GJMM_86_MONOMER | -
MNXR60099_i: Penicillin hydrolase | H2O + penicillin <=> penicilloic acid | intracellular | 3.5.2.6 | STH1568 or STH915 | -

Genes: STH69, MetaCyc_GJMM_85_MONOMER, MetaCyc_GJMM_86_MONOMER, STH1568, STH915